Propanoate metabolism in Francisella tularensis subsp. tularensis (strain WY96-3418)
Subsystem of Path2Models BMID000000140585, a genome-scale metabolic model of Francisella tularensis subsp. tularensis (strain WY96-3418). It holds 6 reactions and 9 genes.
The model assigns no subsystems; reactions are grouped by the KEGG pathway of their KEGG reaction, so a group may be only a fragment of its pathway. Arrows are two-way because the pipeline did not curate directions.

reaction | equation | compartment | EC | gene rule | PMID
MNXR358_i: Acetyl-CoA:carbon-dioxide ligase (ADP-forming) | H(+) + malonyl-CoA(5-) + ADP + phosphate ⇌ acetyl-CoA(4-) + ATP + bicarbonate | intracellular | 6.4.1.2 | FTW_0793 or FTW_1597 or FTW_1598 or FTW_1706 | -
MNXR4375_i: ATP:propanoate phosphotransferase | ATP + propionate ⇌ propanoyl phosphate + ADP | intracellular | 2.7.2.1, 2.7.2.15 | FTW_1991 | -
MNXR4501_i: propanoyl-CoA:phosphate propanoyltransferase | CoA + propanoyl phosphate ⇌ propionyl-CoA(4-) + phosphate | intracellular | 2.3.1.8, 2.3.1.n10 | FTW_1992 | -
MNXR59645_i: Propanoyl-CoA:(acceptor) 2,3-oxidoreductase | Electron-transferring flavoprotein + propionyl-CoA(4-) ⇌ a reduced electron-transfer flavoprotein + acryloyl-CoA(4-) | intracellular | 1.3.8.7, 1.3.99.3 | FTW_0402 | -
MNXR4958_i: Succinate:CoA ligase (ADP-forming) | ADP + phosphate + succinyl-CoA(5-) ⇌ CoA + succinate(2-) + ATP | intracellular | 6.2.1.4, 6.2.1.5 | FTW_1561 or FTW_1562 | -
MNXR55927_i: Succinate:CoA ligase (GDP-forming) | H(+) + CoA + succinate(2-) + GTP ⇌ GDP(2-) + phosphate + succinyl-CoA(5-) | intracellular | 6.2.1.4 | FTW_1561 or FTW_1562 | -

Genes: FTW_1561, FTW_1562, FTW_0793, FTW_1597, FTW_1598, FTW_1706, FTW_1992, FTW_1991, FTW_0402